Pathway: Thiamine metabolism - Halorubrum sp. CBA1229
KEGG pathway halq00730
Organism: Halorubrum sp. CBA1229 (Prokaryotes > Archaea > Methanobacteriota > Halorubrum)
Projected from a reference pathway through KEGG orthologs, so not all of it need apply to this organism.
Class: Metabolism > Metabolism of cofactors and vitamins

Thiamine biosynthesis, archaea, AIR (+ NAD+) => TMP/TPP (module M00896, partly present):
1) Glycine + NAD+ => ADP-5-ethyl-4-methylthiazole-2-carboxylate. NAD+ + Glycine + Hydrogen sulfide <=> Nicotinamide + ADP-5-ethyl-4-methylthiazole-2-carboxylate + 3 H2O (R12026, EC 2.4.2.59). Catalysed by sulfide-dependent adenosine diphosphate thiazole synthase: Hrr1229_002890.
2) ADP-5-ethyl-4-methylthiazole-2-carboxylate => 2-(2-Carboxy-4-methylthiazol-5-yl)ethyl phosphate. Reaction R10711. No gene is listed for this step.
3) New starting compound: Aminoimidazole ribotide => 4-Amino-2-methyl-5-(phosphooxymethyl)pyrimidine. Reaction R03472. No gene is listed for this step.
4) 4-Amino-2-methyl-5-(phosphooxymethyl)pyrimidine => 4-Amino-5-hydroxymethyl-2-methylpyrimidine diphosphate. ATP + 4-Amino-2-methyl-5-(phosphooxymethyl)pyrimidine <=> ADP + 4-Amino-5-hydroxymethyl-2-methylpyrimidine diphosphate (R04509, EC 2.7.4.7). Catalysed by hydroxymethylpyrimidine kinase / phosphomethylpyrimidine kinase / thiamine-phosphate diphosphorylase: Hrr1229_006270.
5) 4-Amino-5-hydroxymethyl-2-methylpyrimidine diphosphate + 2-(2-Carboxy-4-methylthiazol-5-yl)ethyl phosphate => Thiamin monophosphate. 4-Amino-5-hydroxymethyl-2-methylpyrimidine diphosphate + 2-(2-Carboxy-4-methylthiazol-5-yl)ethyl phosphate <=> Thiamin monophosphate + Diphosphate + CO2 (R10712, EC 2.5.1.3). Catalysed by thiamine-phosphate pyrophosphorylase: thiE (Hrr1229_010300); hydroxymethylpyrimidine kinase / phosphomethylpyrimidine kinase / thiamine-phosphate diphosphorylase: Hrr1229_006270.
6) Thiamin monophosphate => Thiamin diphosphate. ATP + Thiamin monophosphate <=> ADP + Thiamin diphosphate (R00617, EC 2.7.4.16). Catalysed by thiamine-monophosphate kinase: thiL (Hrr1229_011315).

Thiamine salvage pathway, HMP/HET => TMP (module M00899, partly present):
1) 5-(2-Hydroxyethyl)-4-methylthiazole => 4-Methyl-5-(2-phosphooxyethyl)thiazole. Reaction R04448. No gene is listed for this step.
2) New starting compound: 4-Amino-5-hydroxymethyl-2-methylpyrimidine => 4-Amino-2-methyl-5-(phosphooxymethyl)pyrimidine. ATP + 4-Amino-5-hydroxymethyl-2-methylpyrimidine <=> ADP + 4-Amino-2-methyl-5-(phosphooxymethyl)pyrimidine (R03471, EC 2.7.1.49). Catalysed by hydroxymethylpyrimidine kinase / phosphomethylpyrimidine kinase / thiamine-phosphate diphosphorylase: Hrr1229_006270.
3) 4-Amino-2-methyl-5-(phosphooxymethyl)pyrimidine => 4-Amino-5-hydroxymethyl-2-methylpyrimidine diphosphate. Reaction R04509 (Hrr1229_006270), as in step 4 of module M00896.
4) 4-Amino-5-hydroxymethyl-2-methylpyrimidine diphosphate + 4-Methyl-5-(2-phosphooxyethyl)thiazole => Thiamin monophosphate. 4-Amino-5-hydroxymethyl-2-methylpyrimidine diphosphate + 4-Methyl-5-(2-phosphooxyethyl)thiazole <=> Diphosphate + Thiamin monophosphate (R03223, EC 2.5.1.3). Catalysed by thiamine-phosphate pyrophosphorylase: thiE; hydroxymethylpyrimidine kinase / phosphomethylpyrimidine kinase / thiamine-phosphate diphosphorylase: Hrr1229_006270.

Further reactions:
- Thiamin diphosphate => Thiamin triphosphate. Thiamin diphosphate + ADP <=> Thiamin triphosphate + AMP (R11319, EC 2.7.4.3). Catalysed by adenylate kinase: Hrr1229_010375, Hrr1229_014070.
